Edwardsiella_ictaluri_Metacyc (JunGeng/Microbiota-D3): TCA cycle V (2-oxoglutarate:ferredoxin oxidoreductase)
Organism: Edwardsiella ictaluri
8 reactions and 9 genes.

1. isocitrate lyase, EC 4.1.3.1
   D-threo-isocitrate ⇌ glyoxylate + succinate  (system)
   Genes: aceA

2. malate synthase;malate synthase G;Malate synthase G GlcB;malate synthase A, EC 2.3.3.9
   acetyl-CoA + glyoxylate + H2O → CoA + (S)-malate + H+  (system)
   Genes: aceB

3. fumarase;fumarate hydratase;fumarase C;fumarase A;fumarase B, EC 4.2.1.2
   (S)-malate ⇌ fumarate + H2O  (system)
   Genes: fumC or fumA

4. malate dehydrogenase;malate dehydrogenase (NAD-linked);malate dehydrogenase (NAD), EC 1.1.1.37
   (S)-malate + NAD+ ⇌ NADH + oxaloacetate + H+  (system)
   Genes: mdh

5. citrate synthase, EC 2.3.3.16, 2.3.3.1
   acetyl-CoA + oxaloacetate + H2O → citrate + CoA + H+  (system)
   Genes: DB741_RS13185

6. citrate hydro-lyase;citrate dehydratase;citrate hydro-lyase (cis-aconitate-forming);aconitase;aconitate hydratase;Cytoplasmic aconitate hydratase
   citrate ⇌ cis-aconitate + H2O  (system)
   Genes: acnB

7. D-threo-isocitrate hydro-lyase (cis-aconitate-forming);aconitate hydratase;aconitase
   cis-aconitate + H2O ⇌ D-threo-isocitrate  (system)
   Genes: acnB

8. succinyl-CoA synthetase (ADP-forming);succinate-CoA ligase;Succinyl-CoA ligase;succinyl-CoA ligase, EC 6.2.1.5
   ATP + CoA + succinate ⇌ ADP + phosphate + succinyl-CoA  (system)
   Genes: sucD or sucC

Genes: aceA, fumC, fumA, DB741_RS13185, acnB, sucD, sucC, aceB, mdh